curated_model_2017_09_19_13:35:42 (gulermalaria/iPfal17_curation): Exchange and demand reactions
Organism: an organism or community that the file does not name
89 reactions.

Boundary reactions, extracellular, both ways: holesterol; diacylglycerol; Decanoate n C100; D Fructose 6 phosphate; 6 hydroxymethyl dihydropterin; olate; 4_Aminobenzoate; D Glucosamine 6 phosphate; D_Glucose; Hexadecenoate n C161; Homocysteine; Hexanoate n C60; phosphatidyl 1D myo inositol; Nicotinamide; Superoxide_anion; octanoate n C80; phosphatidylethanolamine; Phosphatidylcholine; Riboflavin; tetradecenoate n C141; Xanthosine 5 phosphate; 4 Amino 5 hydroxymethyl 2 methylpyrimidine; S Adenosyl L methionine; Propionate n C30; pail; adpr; Sn-Glycero-3-phosphocholine; Sn-Glycero-3-phospho-1-inositol; Glycerophosphoserine; Dolichol C15H28O; Selenide; 2-Acyl-sn-glycero-3-phosphoethanolamine (n-C12:0); 2-Acyl-sn-glycero-3-phosphoethanolamine (n-C14:0); 2-Acyl-sn-glycero-3-phosphoethanolamine (n-C14:1); 2-Acyl-sn-glycero-3-phosphoethanolamine (n-C16:0); 2-Acyl-sn-glycero-3-phosphoethanolamine (n-C16:1); 2-Acyl-sn-glycero-3-phosphoethanolamine (n-C18:0); 2-Acyl-sn-glycero-3-phosphoethanolamine (n-C18:1); 2-Acyl-sn-glycero-3-phosphoglycerol (n-C12:0); 2-Acyl-sn-glycero-3-phosphoglycerol (n-C14:0); 2-Acyl-sn-glycero-3-phosphoglycerol (n-C14:1); 2-Acyl-sn-glycero-3-phosphoglycerol (n-C16:0); 2-Acyl-sn-glycero-3-phosphoglycerol (n-C16:1); 2-Acyl-sn-glycero-3-phosphoglycerol (n-C18:0); 2-Acyl-sn-glycero-3-phosphoglycerol (n-C18:1); 2-dodecanoyl-sn-glycerol 3-phosphate; 1D myo Inositol 1 3 4 5 6 pentakisphosphate C6H7O21P5; 1D myo Inositol 1 3 4 5 tetrakisphosphate C6H8O18P4; 1D-myo-Inositol 1,3,4-trisphosphate; 1D myo Inositol 1 4 5 6 tetrakisphosphate C6H8O18P4; 1D myo Inositol 1 4 5 trisphosphate C6H9O15P3; 1D-myo-Inositol 1,4-bisphosphate; 1D-myo-Inositol 1-phosphate; 1D-myo-Inositol 3,4-bisphosphate; 1D-myo-Inositol 4-phosphate; DIMP C10H12N4O7P; Asn_X_Ser/Thr; hcys; Methylglyoxal; L-Prolinylglycine; 3 5 Cyclic GMP; cAMP; gluside; sphmyln.

Boundary reactions, extracellular, enters the system: Hemoglobin.

Boundary reactions, cytoplasm, enters the system: Reduced_thioredoxin.

Boundary reactions, cytoplasm, leaves the system: citrul; Anthranilate; Protoporphyrin; sperm; 4 Hydroxy benzyl alcohol; 4 hydroxy 5 methyl 3 2H furanone; Flavin adenine dinucleotide reduced; lipid; Biomass: total.

Boundary reactions, extracellular, leaves the system: hemozoin; gthox_protein; protein.

Boundary reactions, apicoplast, leaves the system: Adenosine 3',5'-bisphosphate.

Boundary reactions, cytoplasm, both ways: ROOH; ROH; proteinSS; proteinSHSH.

Boundary reactions, apicoplast, both ways: ROOH; ROH; proteinSS; proteinSHSH.

Boundary reactions, mitochondria, both ways: proteinSS; proteinSHSH.